bin24.mdl (vicru93/Community-scale-metabolic-modelling-in-AD): Glycerophospholipid metabolism
Organism: an organism or community that the file does not name
72 reactions and 17 genes.
The model file names no subsystems; reactions are grouped by the subsystem or pathway that their identifiers have in BiGG, VMH, KEGG or MetaCyc, so a group may be only a fragment of its pathway.

reaction | equation | compartment | EC | gene rule | PMID
Lysophospholipase L1 (2-acylglycerophosphoethanolamine, n-C16:1) (periplasm) | H2O + 1-Acyl-sn-glycero-3-phosphoethanolamine hexadec-9-enoyl <=> H+ + Glycerophosphoethanolamine + hexadecenoate | cytosol | 3.1.1.5 | bin24_SPAdes_re-assembly_contigs.fa_assembly.RAST.CDS.709 | -
Lysophospholipase L2 (2-acylglycerophosphoethanolamine, n-C12:0) | H2O + 2-Acyl-sn-glycero-3-phosphoethanolamine dodecanoyl <=> H+ + Glycerophosphoethanolamine + ddca | cytosol | 3.1.1.5 | bin24_SPAdes_re-assembly_contigs.fa_assembly.RAST.CDS.709 | -
Lysophospholipase L1 (2-acylglycerophosphoethanolamine, n-C18:1) (periplasm) | H2O + L-2-Lysophosphatidylethanolamine <=> H+ + Glycerophosphoethanolamine + octadecenoate | cytosol | 3.1.1.5 | bin24_SPAdes_re-assembly_contigs.fa_assembly.RAST.CDS.709 | -
Lysophospholipase L2 (2-acylglycerophosphoethanolamine, n-C16:0) | H2O + 2-Acyl-sn-glycero-3-phosphoethanolamine (n-C16:0) <=> H+ + Palmitate + Glycerophosphoethanolamine | cytosol | 3.1.1.5 | bin24_SPAdes_re-assembly_contigs.fa_assembly.RAST.CDS.709 | -
Lysophospholipase L1 (2-acylglycerophosphotidate, n-C16:0) (periplasm) | H2O + 1-hexadecanoyl-sn-glycerol 3-phosphate <=> 2 H+ + Glycerol-3-phosphate + Palmitate | cytosol | 3.1.1.5 | bin24_SPAdes_re-assembly_contigs.fa_assembly.RAST.CDS.709 | -
Lysophospholipase L2 (2-acylglycerophosphotidate, n-C12:0) | H2O + 2-dodecanoyl-sn-glycerol 3-phosphate <=> 2 H+ + Glycerol-3-phosphate + ddca | cytosol | 3.1.1.5 | bin24_SPAdes_re-assembly_contigs.fa_assembly.RAST.CDS.709 | -
Lysophospholipase L1 (2-acylglycerophosphotidate, n-C12:0) (periplasm) | H2O + 1-dodecanoyl-sn-glycerol 3-phosphate <=> H+ + Glycerol-3-phosphate + ddca | cytosol | 3.1.1.5 | bin24_SPAdes_re-assembly_contigs.fa_assembly.RAST.CDS.709 | -
Lysophospholipase L2 (2-acylglycerophosphotidate, n-C18:1) | H2O + 2-octadec-11-enoyl-sn-glycerol 3-phosphate <=> 2 H+ + Glycerol-3-phosphate + octadecenoate | cytosol | 3.1.1.5 | bin24_SPAdes_re-assembly_contigs.fa_assembly.RAST.CDS.709 | -
Lysophospholipase L1 (2-acylglycerophosphotidate, n-C18:1) (periplasm) | H2O + 1-octadec-11-enoyl-sn-glycerol 3-phosphate <=> 2 H+ + Glycerol-3-phosphate + octadecenoate | cytosol | 3.1.1.5 | bin24_SPAdes_re-assembly_contigs.fa_assembly.RAST.CDS.709 | -
Lysophospholipase L2 (2-acylglycerophosphotidate, n-C18:0) | H2O + 2-octadecanoyl-sn-glycerol 3-phosphate <=> 2 H+ + Glycerol-3-phosphate + ocdca | cytosol | 3.1.1.5 | bin24_SPAdes_re-assembly_contigs.fa_assembly.RAST.CDS.709 | -
Lysophospholipase L1 (2-acylglycerophosphotidate, n-C18:0) (periplasm) | H2O + 1-octadecanoyl-sn-glycerol 3-phosphate <=> H+ + Glycerol-3-phosphate + ocdca | cytosol | 3.1.1.5 | bin24_SPAdes_re-assembly_contigs.fa_assembly.RAST.CDS.709 | -
Lysophospholipase L2 (2-acylglycerophosphotidate, n-C16:1) | H2O + 2-hexadec-9-enoyl-sn-glycerol 3-phosphate <=> 2 H+ + Glycerol-3-phosphate + hexadecenoate | cytosol | 3.1.1.5 | bin24_SPAdes_re-assembly_contigs.fa_assembly.RAST.CDS.709 | -
glycerol-3-phosphate acyltransferase (C12:0) | Glycerol-3-phosphate + Dodecanoyl-ACP => ACP + 1-dodecanoyl-sn-glycerol 3-phosphate | cytosol | 2.3.1.15 | bin24_SPAdes_re-assembly_contigs.fa_assembly.RAST.CDS.245 and bin24_SPAdes_re-assembly_contigs.fa_assembly.RAST.CDS.166_mRNA and bin24_SPAdes_re-assembly_contigs.fa_assembly.RAST.CDS.245_mRNA and bin24_SPAdes_re-assembly_contigs.fa_assembly.RAST.CDS.166 | -
Lysophospholipase L2 (2-acylglycerophosphotidate, n-C16:0) | H2O + 2-hexadecanoyl-sn-glycerol 3-phosphate <=> 2 H+ + Glycerol-3-phosphate + Palmitate | cytosol | 3.1.1.5 | bin24_SPAdes_re-assembly_contigs.fa_assembly.RAST.CDS.709 | -
sn-Glycerol-3-phosphate:(acceptor) 2-oxidoreductase | FAD + H+ + Glycerol-3-phosphate <=> Glycerone-phosphate + FADH2 | cytosol | 1.1.5.3, 1.1.99.5 | bin24_SPAdes_re-assembly_contigs.fa_assembly.RAST.CDS.1112_mRNA and bin24_SPAdes_re-assembly_contigs.fa_assembly.RAST.CDS.1112 | -
sn-Glycerol-3-phosphate:NAD+ 2-oxidoreductase | NADH + H+ + Glycerone-phosphate => NAD + Glycerol-3-phosphate | cytosol | 1.1.1.8, 1.1.1.94 | - | -
Lysophospholipase L2 (2-acylglycerophosphotidate, n-C14:0) | H2O + 2-tetradecanoyl-sn-glycerol 3-phosphate <=> 2 H+ + Glycerol-3-phosphate + Myristic acid | cytosol | 3.1.1.5 | bin24_SPAdes_re-assembly_contigs.fa_assembly.RAST.CDS.709 | -
Glycerophosphodiester phosphodiesterase (Glycerophosphoserine) | H2O + Glycerophosphoserine <=> L-Serine + H+ + Glycerol-3-phosphate | cytosol | 3.1.4.46 | bin24_SPAdes_re-assembly_contigs.fa_assembly.RAST.CDS.351 and bin24_SPAdes_re-assembly_contigs.fa_assembly.RAST.CDS.351_mRNA | -
Phosphatidylserine syntase (n-C18:0) | L-Serine + CDP-1,2-dioctadecanoylglycerol => CMP + 2 H+ + phosphatidylserine dioctadecanoyl | cytosol | 2.7.8.8 | - | -
Phosphatidylserine decarboxylase (n-C18:0) | phosphatidylserine dioctadecanoyl + 2 H+ => CO2 + phosphatidylethanolamine dioctadecanoyl | cytosol | 4.1.1.65 | - | -
glycerol-3-phosphate acyltransferase (C14:1) | 2 H+ + Glycerol-3-phosphate + Tetradecenoyl-ACP => ACP + 1-tetradec-7-enoyl-sn-glycerol 3-phosphate | cytosol | 2.3.1.15 | bin24_SPAdes_re-assembly_contigs.fa_assembly.RAST.CDS.245 and bin24_SPAdes_re-assembly_contigs.fa_assembly.RAST.CDS.166_mRNA and bin24_SPAdes_re-assembly_contigs.fa_assembly.RAST.CDS.245_mRNA and bin24_SPAdes_re-assembly_contigs.fa_assembly.RAST.CDS.166 | -
Lysophospholipase L1 (2-acylglycerophosphotidate, n-C14:1) (periplasm) | H2O + 1-tetradec-7-enoyl-sn-glycerol 3-phosphate => 2 H+ + Glycerol-3-phosphate + tetradecenoate | cytosol | 3.1.1.5 | bin24_SPAdes_re-assembly_contigs.fa_assembly.RAST.CDS.709 | -
glycerol-3-phosphate acyltransferase (C16:0) | 2 H+ + Glycerol-3-phosphate + Palmitoyl-ACP => ACP + 1-hexadecanoyl-sn-glycerol 3-phosphate | cytosol | 2.3.1.15 | bin24_SPAdes_re-assembly_contigs.fa_assembly.RAST.CDS.245 and bin24_SPAdes_re-assembly_contigs.fa_assembly.RAST.CDS.166_mRNA and bin24_SPAdes_re-assembly_contigs.fa_assembly.RAST.CDS.245_mRNA and bin24_SPAdes_re-assembly_contigs.fa_assembly.RAST.CDS.166 | -
Lysophospholipase L1 (2-acylglycerophosphotidate, n-C16:1) (periplasm) | H2O + 1-hexadec-9-enoyl-sn-glycerol 3-phosphate <=> 2 H+ + Glycerol-3-phosphate + hexadecenoate | cytosol | 3.1.1.5 | bin24_SPAdes_re-assembly_contigs.fa_assembly.RAST.CDS.709 | -
Lysophospholipase L1 (2-acylglycerophosphotidate, n-C14:0) (periplasm) | H2O + 1-tetradecanoyl-sn-glycerol 3-phosphate <=> H+ + Glycerol-3-phosphate + Myristic acid | cytosol | 3.1.1.5 | bin24_SPAdes_re-assembly_contigs.fa_assembly.RAST.CDS.709 | -
Phosphatidylglycerol synthase (n-C18:0) | Glycerol-3-phosphate + CDP-1,2-dioctadecanoylglycerol => CMP + Phosphatidylglycerophosphate dioctadecanoyl | cytosol | 2.7.8.5 | - | -
phosphatidylglycerol phosphate phosphatase (n-C18:0) | Phosphatidylglycerophosphate dioctadecanoyl + H2O => Phosphate + H+ + Phosphatidylglycerol dioctadecanoyl | cytosol | 3.1.3.27 | - | -
Lysophospholipase L2 (2-acylglycerophosphoethanolamine, n-C14:0) | H2O + 2-Acyl-sn-glycero-3-phosphoethanolamine tetradecanoyl <=> H+ + Glycerophosphoethanolamine + Myristic acid | cytosol | 3.1.1.5 | bin24_SPAdes_re-assembly_contigs.fa_assembly.RAST.CDS.709 | -
Lysophospholipase L2 (2-acylglycerophosphoethanolamine, n-C18:1) | H2O + 2-Acyl-sn-glycero-3-phosphoethanolamine octadec-11-enoyl <=> H+ + Glycerophosphoethanolamine + octadecenoate | cytosol | 3.1.1.5 | bin24_SPAdes_re-assembly_contigs.fa_assembly.RAST.CDS.709 | -
Lysophospholipase L2 (2-acylglycerophosphoethanolamine, n-C18:0) | H2O + 2-Acyl-sn-glycero-3-phosphoethanolamine (n-C18:0) <=> H+ + Glycerophosphoethanolamine + ocdca | cytosol | 3.1.1.5 | bin24_SPAdes_re-assembly_contigs.fa_assembly.RAST.CDS.709 | -
Lysophospholipase L1 (2-acylglycerophosphoethanolamine, n-C14:0) (periplasm) | H2O + 1-Acyl-sn-glycero-3-phosphoethanolamine tetradecanoyl <=> H+ + Glycerophosphoethanolamine + Myristic acid | cytosol | 3.1.1.5 | bin24_SPAdes_re-assembly_contigs.fa_assembly.RAST.CDS.709 | -
Lysophospholipase L1 (2-acylglycerophosphoethanolamine, n-C12:0) (periplasm) | H2O + 1-Acyl-sn-glycero-3-phosphoethanolamine dodecanoyl <=> H+ + Glycerophosphoethanolamine + ddca | cytosol | 3.1.1.5 | bin24_SPAdes_re-assembly_contigs.fa_assembly.RAST.CDS.709 | -
sn-Glycero-3-phosphoethanolamine glycerophosphohydrolase | H2O + Glycerophosphoethanolamine => H+ + Glycerol-3-phosphate + Aminoethanol | cytosol | 3.1.4.46, 3.1.4.2 | bin24_SPAdes_re-assembly_contigs.fa_assembly.RAST.CDS.351 and bin24_SPAdes_re-assembly_contigs.fa_assembly.RAST.CDS.351_mRNA | -
Lysophospholipase L1 (2-acylglycerophosphoethanolamine, n-C16:0) (periplasm) | H2O + 1-Acyl-sn-glycero-3-phosphoethanolamine hexadecanoyl <=> H+ + Palmitate + Glycerophosphoethanolamine | cytosol | 3.1.1.5 | bin24_SPAdes_re-assembly_contigs.fa_assembly.RAST.CDS.709 | -
Lysophospholipase L1 (2-acylglycerophosphoglycerol, n-C16:0) (periplasm) | H2O + 1-Acyl-sn-glycero-3-phosphoglycerol hexadecanoyl <=> H+ + Palmitate + Glycerophosphoglycerol | cytosol | 3.1.1.5 | bin24_SPAdes_re-assembly_contigs.fa_assembly.RAST.CDS.709 | -
Lysophospholipase L2 (2-acylglycerophosphoglycerol, n-C16:0) | H2O + 2-Acyl-sn-glycero-3-phosphoglycerol hexadecanoyl <=> H+ + Palmitate + Glycerophosphoglycerol | cytosol | 3.1.1.5 | bin24_SPAdes_re-assembly_contigs.fa_assembly.RAST.CDS.709 | -
Glycerophosphodiester phosphodiesterase (Glycerophosphoglycerol) | H2O + Glycerophosphoglycerol => H+ + Glycerol-3-phosphate + Glycerol | cytosol | 3.1.4.46 | bin24_SPAdes_re-assembly_contigs.fa_assembly.RAST.CDS.351 and bin24_SPAdes_re-assembly_contigs.fa_assembly.RAST.CDS.351_mRNA | -
Lysophospholipase L1 (2-acylglycerophosphoglycerol, n-C16:1) (periplasm) | H2O + 1-Acyl-sn-glycero-3-phosphoglycerol hexadec-9-enoyl <=> H+ + Glycerophosphoglycerol + hexadecenoate | cytosol | 3.1.1.5 | bin24_SPAdes_re-assembly_contigs.fa_assembly.RAST.CDS.709 | -
Lysophospholipase L2 (2-acylglycerophosphoglycerol, n-C12:0) | H2O + 2-Acyl-sn-glycero-3-phosphoglycerol dodecanoyl <=> H+ + ddca + Glycerophosphoglycerol | cytosol | 3.1.1.5 | bin24_SPAdes_re-assembly_contigs.fa_assembly.RAST.CDS.709 | -
Lysophospholipase L1 (2-acylglycerophosphoglycerol, n-C12:0) (periplasm) | H2O + 1-Acyl-sn-glycero-3-phosphoglycerol dodecanoyl <=> H+ + ddca + Glycerophosphoglycerol | cytosol | 3.1.1.5 | bin24_SPAdes_re-assembly_contigs.fa_assembly.RAST.CDS.709 | -
Lysophospholipase L1 (2-acylglycerophosphoglycerol, n-C18:0) (periplasm) | H2O + 1-Acyl-sn-glycero-3-phosphoglycerol octadecanoyl <=> H+ + ocdca + Glycerophosphoglycerol | cytosol | 3.1.1.5 | bin24_SPAdes_re-assembly_contigs.fa_assembly.RAST.CDS.709 | -
Lysophospholipase L2 (2-acylglycerophosphoglycerol, n-C18:0) | H2O + 2-Acyl-sn-glycero-3-phosphoglycerol octadecanoyl <=> H+ + ocdca + Glycerophosphoglycerol | cytosol | 3.1.1.5 | bin24_SPAdes_re-assembly_contigs.fa_assembly.RAST.CDS.709 | -
Lysophospholipase L1 (2-acylglycerophosphoglycerol, n-C14:1) (periplasm) | H2O + 1-Acyl-sn-glycero-3-phosphoglycerol tetradec-7-enoyl <=> H+ + Glycerophosphoglycerol + tetradecenoate | cytosol | 3.1.1.5 | bin24_SPAdes_re-assembly_contigs.fa_assembly.RAST.CDS.709 | -
Lysophospholipase L2 (2-acylglycerophosphoglycerol, n-C14:0) | H2O + 2-Acyl-sn-glycero-3-phosphoglycerol tetradecanoyl <=> H+ + Glycerophosphoglycerol + Myristic acid | cytosol | 3.1.1.5 | bin24_SPAdes_re-assembly_contigs.fa_assembly.RAST.CDS.709 | -
Lysophospholipase L2 (2-acylglycerophosphoglycerol, n-C18:1) | H2O + 2-Acyl-sn-glycero-3-phosphoglycerol octadec-11-enoyl <=> H+ + Glycerophosphoglycerol + octadecenoate | cytosol | 3.1.1.5 | bin24_SPAdes_re-assembly_contigs.fa_assembly.RAST.CDS.709 | -
Lysophospholipase L1 (2-acylglycerophosphoglycerol, n-C14:0) (periplasm) | H2O + 1-Acyl-sn-glycero-3-phosphoglycerol tetradecanoyl <=> H+ + Glycerophosphoglycerol + Myristic acid | cytosol | 3.1.1.5 | bin24_SPAdes_re-assembly_contigs.fa_assembly.RAST.CDS.709 | -
Lysophospholipase L1 (2-acylglycerophosphoglycerol, n-C18:1) (periplasm) | H2O + 1-Acyl-sn-glycero-3-phosphoglycerol octadec-11-enoyl <=> H+ + Glycerophosphoglycerol + octadecenoate | cytosol | 3.1.1.5 | bin24_SPAdes_re-assembly_contigs.fa_assembly.RAST.CDS.709 | -
Lysophospholipase L2 (2-acylglycerophosphoglycerol, n-C16:1) | H2O + 2-Acyl-sn-glycero-3-phosphoglycerol hexadec-9-enoyl <=> H+ + Glycerophosphoglycerol + hexadecenoate | cytosol | 3.1.1.5 | bin24_SPAdes_re-assembly_contigs.fa_assembly.RAST.CDS.709 | -
Lysophospholipase L2 (2-acylglycerophosphoethanolamine, n-C16:1) | H2O + 2-Acyl-sn-glycero-3-phosphoethanolamine hexadec-9-enoyl <=> H+ + Glycerophosphoethanolamine + hexadecenoate | cytosol | 3.1.1.5 | bin24_SPAdes_re-assembly_contigs.fa_assembly.RAST.CDS.709 | -
Lysophospholipase L1 (2-acylglycerophosphoethanolamine, n-C14:1) (periplasm) | H2O + 1-Acyl-sn-glycero-3-phosphoethanolamine tetradec-7-enoyl <=> H+ + Glycerophosphoethanolamine + tetradecenoate | cytosol | 3.1.1.5 | bin24_SPAdes_re-assembly_contigs.fa_assembly.RAST.CDS.709 | -
1-tetradecanoyl-sn-glycerol 3-phosphate O-acyltransferase (n-C14:0) | H+ + Myristoyl-ACP + 1-tetradecanoyl-sn-glycerol 3-phosphate => ACP + 1,2-ditetradecanoyl-sn-glycerol 3-phosphate | cytosol | 2.3.1.51 | bin24_SPAdes_re-assembly_contigs.fa_assembly.RAST.CDS.1422 and bin24_SPAdes_re-assembly_contigs.fa_assembly.RAST.CDS.328_mRNA and bin24_SPAdes_re-assembly_contigs.fa_assembly.RAST.CDS.328 and bin24_SPAdes_re-assembly_contigs.fa_assembly.RAST.CDS.1422_mRNA | -
CDP-diacylglycerol synthetase (n-C14:0) | CTP + 1,2-ditetradecanoyl-sn-glycerol 3-phosphate => PPi + H+ + CDP-1,2-ditetradecanoylglycerol | cytosol | 2.7.7.41 | bin24_SPAdes_re-assembly_contigs.fa_assembly.RAST.CDS.1411_mRNA and bin24_SPAdes_re-assembly_contigs.fa_assembly.RAST.CDS.1411 | -
diacylglycerol kinase (n-C14:1) | ATP + 1,2-Diacyl-sn-glycerol ditetradec-7-enoyl => ADP + 1,2-ditetradec-7-enoyl-sn-glycerol 3-phosphate | cytosol | 2.7.1.107 | bin24_SPAdes_re-assembly_contigs.fa_assembly.RAST.CDS.271 and bin24_SPAdes_re-assembly_contigs.fa_assembly.RAST.CDS.271_mRNA | -
CDP-diacylglycerol synthetase (n-C14:1) | CTP + 1,2-ditetradec-7-enoyl-sn-glycerol 3-phosphate => PPi + H+ + CDP-1,2-ditetradec-7-enoylglycerol | cytosol | 2.7.7.41 | bin24_SPAdes_re-assembly_contigs.fa_assembly.RAST.CDS.1411_mRNA and bin24_SPAdes_re-assembly_contigs.fa_assembly.RAST.CDS.1411 | -
sn-Glycero-3-phosphocholine glycerophosphohydrolase | H2O + Glycerophosphocholine => H+ + Glycerol-3-phosphate + Choline | cytosol | 3.1.4.46, 3.1.4.2 | bin24_SPAdes_re-assembly_contigs.fa_assembly.RAST.CDS.351 and bin24_SPAdes_re-assembly_contigs.fa_assembly.RAST.CDS.351_mRNA | -
diacylglycerol kinase (n-C18:1) | ATP + 1,2-Diacyl-sn-glycerol dioctadec-11-enoyl <=> ADP + 1,2-dioctadec-11-enoyl-sn-glycerol 3-phosphate | cytosol | 2.7.1.107 | bin24_SPAdes_re-assembly_contigs.fa_assembly.RAST.CDS.271 and bin24_SPAdes_re-assembly_contigs.fa_assembly.RAST.CDS.271_mRNA | -
CDP-diacylglycerol synthetase (n-C18:1) | CTP + 1,2-dioctadec-11-enoyl-sn-glycerol 3-phosphate => PPi + H+ + CDP-1,2-dioctadec-11-enoylglycerol | cytosol | 2.7.7.41 | bin24_SPAdes_re-assembly_contigs.fa_assembly.RAST.CDS.1411_mRNA and bin24_SPAdes_re-assembly_contigs.fa_assembly.RAST.CDS.1411 | -
diacylglycerol kinase (n-C16:0) | ATP + 1,2-Diacyl-sn-glycerol dihexadecanoyl => ADP + 1,2-dihexadecanoyl-sn-glycerol 3-phosphate | cytosol | 2.7.1.107 | bin24_SPAdes_re-assembly_contigs.fa_assembly.RAST.CDS.271 and bin24_SPAdes_re-assembly_contigs.fa_assembly.RAST.CDS.271_mRNA | -
CDP-diacylglycerol synthetase (n-C16:0) | CTP + 1,2-dihexadecanoyl-sn-glycerol 3-phosphate => PPi + H+ + CDP-1,2-dihexadecanoylglycerol | cytosol | 2.7.7.41 | bin24_SPAdes_re-assembly_contigs.fa_assembly.RAST.CDS.1411_mRNA and bin24_SPAdes_re-assembly_contigs.fa_assembly.RAST.CDS.1411 | -
Lysophospholipase L2 (2-acylglycerophosphoglycerol, n-C14:1) | H2O + 2-Acyl-sn-glycero-3-phosphoglycerol tetradec-7-enoyl => H+ + Glycerophosphoglycerol + tetradecenoate | cytosol | 3.1.1.5 | bin24_SPAdes_re-assembly_contigs.fa_assembly.RAST.CDS.709 | -
diacylglycerol kinase (n-C18:0) | ATP + 1,2-Diacyl-sn-glycerol dioctadecanoyl => ADP + 1,2-dioctadecanoyl-sn-glycerol 3-phosphate | cytosol | 2.7.1.107 | bin24_SPAdes_re-assembly_contigs.fa_assembly.RAST.CDS.271 and bin24_SPAdes_re-assembly_contigs.fa_assembly.RAST.CDS.271_mRNA | -
CDP-diacylglycerol synthetase (n-C18:0) | CTP + 1,2-dioctadecanoyl-sn-glycerol 3-phosphate => PPi + H+ + CDP-1,2-dioctadecanoylglycerol | cytosol | 2.7.7.41 | bin24_SPAdes_re-assembly_contigs.fa_assembly.RAST.CDS.1411_mRNA and bin24_SPAdes_re-assembly_contigs.fa_assembly.RAST.CDS.1411 | -
1-octadec-7-enoyl-sn-glycerol 3-phosphate O-acyltransferase (n-C18:1) | H+ + Octadecenoyl-ACP + 1-octadec-11-enoyl-sn-glycerol 3-phosphate => ACP + 1,2-dioctadec-11-enoyl-sn-glycerol 3-phosphate | cytosol | 2.3.1.51 | bin24_SPAdes_re-assembly_contigs.fa_assembly.RAST.CDS.1422 and bin24_SPAdes_re-assembly_contigs.fa_assembly.RAST.CDS.328_mRNA and bin24_SPAdes_re-assembly_contigs.fa_assembly.RAST.CDS.328 and bin24_SPAdes_re-assembly_contigs.fa_assembly.RAST.CDS.1422_mRNA | -
Lysophospholipase L2 (2-acylglycerophosphoethanolamine, n-C14:1) | H2O + 2-Acyl-sn-glycero-3-phosphoethanolamine tetradec-7-enoyl => H+ + Glycerophosphoethanolamine + tetradecenoate | cytosol | 3.1.1.5 | bin24_SPAdes_re-assembly_contigs.fa_assembly.RAST.CDS.709 | -
Lysophospholipase L1 (2-acylglycerophosphoethanolamine, n-C18:0) (periplasm) | H2O + H+ + L-2-Lysophosphatidylethanolamine => Glycerophosphoethanolamine + ocdca | cytosol | 3.1.1.5 | bin24_SPAdes_re-assembly_contigs.fa_assembly.RAST.CDS.709 | -
Lysophospholipase L2 (2-acylglycerophosphotidate, n-C14:1) | H2O + 2-tetradec-7-enoyl-sn-glycerol 3-phosphate => 2 H+ + Glycerol-3-phosphate + tetradecenoate | cytosol | 3.1.1.5 | bin24_SPAdes_re-assembly_contigs.fa_assembly.RAST.CDS.709 | -
diacylglycerol kinase (n-C12:0) | ATP + 1,2-Diacyl-sn-glycerol didodecanoyl => ADP + 1,2-didodecanoyl-sn-glycerol 3-phosphate | cytosol | 2.7.1.107 | bin24_SPAdes_re-assembly_contigs.fa_assembly.RAST.CDS.271 and bin24_SPAdes_re-assembly_contigs.fa_assembly.RAST.CDS.271_mRNA | -
CDP-diacylglycerol synthetase (n-C12:0) | CTP + 1,2-didodecanoyl-sn-glycerol 3-phosphate => PPi + H+ + CDP-1,2-didodecanoylglycerol | cytosol | 2.7.7.41 | bin24_SPAdes_re-assembly_contigs.fa_assembly.RAST.CDS.1411_mRNA and bin24_SPAdes_re-assembly_contigs.fa_assembly.RAST.CDS.1411 | -
diacylglycerol kinase (n-C14:0) | ATP + 1,2-Diacyl-sn-glycerol ditetradecanoyl => ADP + 1,2-ditetradecanoyl-sn-glycerol 3-phosphate | cytosol | 2.7.1.107 | bin24_SPAdes_re-assembly_contigs.fa_assembly.RAST.CDS.271 and bin24_SPAdes_re-assembly_contigs.fa_assembly.RAST.CDS.271_mRNA | -
diacylglycerol kinase (n-C16:1) | ATP + 1,2-Diacyl-sn-glycerol dihexadec-9-enoyl => ADP + 1,2-dihexadec-9-enoyl-sn-glycerol 3-phosphate | cytosol | 2.7.1.107 | bin24_SPAdes_re-assembly_contigs.fa_assembly.RAST.CDS.271 and bin24_SPAdes_re-assembly_contigs.fa_assembly.RAST.CDS.271_mRNA | -
CDP-diacylglycerol synthetase (n-C16:1) | CTP + 1,2-dihexadec-9-enoyl-sn-glycerol 3-phosphate => PPi + H+ + CDP-1,2-dihexadec-9-enoylglycerol | cytosol | 2.7.7.41 | bin24_SPAdes_re-assembly_contigs.fa_assembly.RAST.CDS.1411_mRNA and bin24_SPAdes_re-assembly_contigs.fa_assembly.RAST.CDS.1411 | -
1-octadecanoyl-sn-glycerol 3-phosphate O-acyltransferase (n-C18:0) | 2 H+ + Octadecanoyl-ACP + 1-octadecanoyl-sn-glycerol 3-phosphate => ACP + 1,2-dioctadecanoyl-sn-glycerol 3-phosphate | cytosol | 2.3.1.51 | - | -

Genes: bin24_SPAdes_re-assembly_contigs.fa_assembly.RAST.CDS.709, bin24_SPAdes_re-assembly_contigs.fa_assembly.RAST.CDS.1422, bin24_SPAdes_re-assembly_contigs.fa_assembly.RAST.CDS.328_mRNA, bin24_SPAdes_re-assembly_contigs.fa_assembly.RAST.CDS.328, bin24_SPAdes_re-assembly_contigs.fa_assembly.RAST.CDS.1422_mRNA, bin24_SPAdes_re-assembly_contigs.fa_assembly.RAST.CDS.271, bin24_SPAdes_re-assembly_contigs.fa_assembly.RAST.CDS.271_mRNA, bin24_SPAdes_re-assembly_contigs.fa_assembly.RAST.CDS.1411_mRNA, bin24_SPAdes_re-assembly_contigs.fa_assembly.RAST.CDS.1411, bin24_SPAdes_re-assembly_contigs.fa_assembly.RAST.CDS.351, bin24_SPAdes_re-assembly_contigs.fa_assembly.RAST.CDS.351_mRNA, bin24_SPAdes_re-assembly_contigs.fa_assembly.RAST.CDS.245, bin24_SPAdes_re-assembly_contigs.fa_assembly.RAST.CDS.166_mRNA, bin24_SPAdes_re-assembly_contigs.fa_assembly.RAST.CDS.245_mRNA, bin24_SPAdes_re-assembly_contigs.fa_assembly.RAST.CDS.166, bin24_SPAdes_re-assembly_contigs.fa_assembly.RAST.CDS.1112_mRNA, bin24_SPAdes_re-assembly_contigs.fa_assembly.RAST.CDS.1112